One subsystem of AGORA2 Bacteroides fragilis YCH46, a genome-scale metabolic model of Bacteroides fragilis YCH46, version 2.01: 17 reactions and 10 genes.

- Glyceraldehyde 3-phosphate + H+ + Pyruvate => CO2 + 1-deoxy-D-xylulose 5-phosphate in the cytosol. 1-deoxy-D-xylulose 5-phosphate synthase (EC 4.1.3.37), encoded by 295405.11.4151.peg or 295405.11.879.peg. MetaNetX MNXR55306.
- 1-deoxy-D-xylulose 5-phosphate + H+ + NADPH <=> 2-C-methyl-D-erythritol 4-phosphate + NADP+ in the cytosol. 1-deoxy-D-xylulose reductoisomerase, reversible (EC 1.1.1.267), encoded by 6666666.58861.peg.3821. MetaNetX MNXR1818.
- 2-C-methyl-D-erythritol 4-phosphate + CTP + H+ => 4-(cytidine 5-diphospho)-2-C-methyl-D-erythritol + Diphosphate in the cytosol. 2-C-methyl-D-erythritol 4-phosphate cytidylyltransferase (EC 2.7.7.60), encoded by 6666666.58861.peg.4096. MetaNetX MNXR69431.
- 4-(cytidine 5-diphospho)-2-C-methyl-D-erythritol + ATP => 2-phospho-4-(cytidine 5-diphospho)-2-C-methyl-D-erythritol + ADP + H+ in the cytosol. 4-(cytidine 5-diphospho)-2-C-methyl-D-erythritol kinase (EC 2.7.1.148), encoded by 6666666.58861.peg.2668. MetaNetX MNXR1102.
- 2-phospho-4-(cytidine 5-diphospho)-2-C-methyl-D-erythritol => 2-C-methyl-D-erythritol 2,4-cyclodiphosphate + CMP in the cytosol. 2-C-methyl-D-erythritol 2,4-cyclodiphosphate synthase (EC 4.6.1.12), encoded by 6666666.58861.peg.4144. MetaNetX MNXR3474.
- 2-C-methyl-D-erythritol 2,4-cyclodiphosphate + NADH => 1-hydroxy-2-methyl-2-(E)-butenyl 4-diphosphate + H2O + NAD+ in the cytosol. 2C-methyl-D-erythritol 2,4 cyclodiphosphate dehydratase (EC 1.17.7.1), encoded by 6666666.58861.peg.4508. MetaNetX MNXR55700.
- 1-hydroxy-2-methyl-2-(E)-butenyl 4-diphosphate + H+ + NADH => Dimethylallyl diphosphate + H2O + NAD+ in the cytosol. 1-hydroxy-2-methyl-2-(E)-butenyl 4-diphosphate reductase (dmpp) (EC 1.17.1.2), encoded by 6666666.58861.peg.3870. MetaNetX MNXR68731.
- 1-hydroxy-2-methyl-2-(E)-butenyl 4-diphosphate + H+ + NADPH <=> Dimethylallyl diphosphate + H2O + NADP+ in the cytosol. 4-hydroxy-3-methylbut-2-enyl diphosphate reductase (NADP), reversible (EC 1.17.1.2), encoded by 6666666.58861.peg.3870. MetaNetX MNXR71767.
- 1-hydroxy-2-methyl-2-(E)-butenyl 4-diphosphate + H+ + NADH => H2O + Isopentenyl diphosphate + NAD+ in the cytosol. 1-hydroxy-2-methyl-2-(E)-butenyl 4-diphosphate reductase (ipdp) (EC 1.17.1.2), encoded by 6666666.58861.peg.3870. MetaNetX MNXR55660.
- 2-trans,6-trans,10-trans-geranylgeranyl diphosphate(3-) + Isopentenyl diphosphate => all-trans-Pentaprenyl diphosphate + Diphosphate in the cytosol. geranylgeranyltranstransferase (EC 2.5.1.81), encoded by 6666666.58861.peg.140. MetaNetX MNXR71442.
- Isopentenyl diphosphate + all-trans-Pentaprenyl diphosphate => all-trans-Hexaprenyl diphosphate + Diphosphate in the cytosol. trans-pentaprenyltranstransferase (EC 2.5.1.90), encoded by 6666666.58861.peg.140. MetaNetX MNXR74519.
- all-trans-Hexaprenyl diphosphate + Isopentenyl diphosphate => all-trans-Heptaprenyl diphosphate + Diphosphate in the cytosol. trans-hexaprenyltranstransferase (EC 2.5.1.30), encoded by 6666666.58861.peg.140. MetaNetX MNXR69238.
- all-trans-Heptaprenyl diphosphate + Isopentenyl diphosphate => all-trans-Octaprenyl diphosphate + Diphosphate in the cytosol. all-trans-Heptaprenyltransferase (EC 2.5.1.90), encoded by 6666666.58861.peg.140. MetaNetX MNXR74518.
- 7 Isopentenyl diphosphate + trans,trans,cis-Geranylgeranyl diphosphate => 7 Diphosphate + Undecaprenyl diphosphate in the cytosol. di-trans,poly-cis-Decaprenyl-diphosphate:isopentenyl-diphosphate (EC 2.5.1.31), encoded by 6666666.58861.peg.559. MetaNetX MNXR79788.
- Farnesyl diphosphate + 3 Isopentenyl diphosphate => all-trans-Hexaprenyl diphosphate + 3 Diphosphate in the cytosol. Hexaprenyl-pyrophosphate-synthase (EC 2.5.1.83), no gene assigned. MetaNetX MNXR57406.
- Farnesyl diphosphate + 4 Isopentenyl diphosphate => all-trans-Heptaprenyl diphosphate + 4 Diphosphate in the cytosol. prenyl transferase (EC 2.5.1.30), no gene assigned.
- 1-hydroxy-2-methyl-2-(E)-butenyl 4-diphosphate + H+ + NADPH => H2O + Isopentenyl diphosphate + NADP+ in the cytosol. isopentenyl-diphosphateNAD(P)+ oxidoreductase (EC 1.17.1.2), encoded by 6666666.58861.peg.3870. MetaNetX MNXR57060.

Genes: 6666666.58861.peg.2668, 6666666.58861.peg.3870, 6666666.58861.peg.3821, 295405.11.4151.peg, 295405.11.879.peg, 6666666.58861.peg.140, 6666666.58861.peg.559, 6666666.58861.peg.4508, 6666666.58861.peg.4144, 6666666.58861.peg.4096

Subsystem: Terpenoid backbone biosynthesis